One subsystem of KBase model GCF_000190555.1, a genome-scale metabolic model of Deinococcus proteolyticus MRP: 21 reactions and 13 genes.
The model file names no subsystems; reactions are grouped by the subsystem or pathway that their identifiers have in BiGG, VMH, KEGG or MetaCyc, so a group may be only a fragment of its pathway.

1. (2S,3S)-3-hydroxy-2-methylbutanoyl-CoA:NAD+ oxidoreductase, EC 1.1.1.178, 1.1.1.35
   NAD + 2-methyl-3-hydroxy-butyryl-CoA <-> NADH + H+ + 2-Methylacetoacetyl-CoA  (cytosol)
   Genes: IO79_RS02315
   KEGG R04203

2. acetyl-CoA:propanoyl-CoA 2-C-acetyltransferase, EC 2.3.1.16, 2.3.1.9
   Acetyl-CoA + Propionyl-CoA <-> CoA + 2-Methylacetoacetyl-CoA  (cytosol)
   Genes: IO79_RS02325
   KEGG R00927

3. 2-methylpropanoyl-CoA:enzyme N6-(dihydrolipoyl)lysine S-(2-methylpropanoyl)transferase, EC 2.3.1.168
   Dihydrolipoamide + Isobutyryl-CoA <-> CoA + S-(2-Methylpropionyl)-dihydrolipoamide  (cytosol)
   Genes: IO79_RS09920
   KEGG R02662

4. rxn07431, EC 1.2.4.4
   Lipoamide + 2-Methyl-1-hydroxypropyl-TPP <-> TPP + S-(2-Methylpropionyl)-dihydrolipoamide  (cytosol)
   Genes: IO79_RS09930 and IO79_RS09925
   KEGG R07600

5. rxn07434, EC 1.2.4.4
   TPP + H+ + 3MOP -> CO2 + 2-Methyl-1-hydroxybutyl-TPP  (cytosol)
   Genes: IO79_RS09930 and IO79_RS09925
   KEGG R07603

6. rxn07435, EC 1.2.4.4
   Lipoamide + 2-Methyl-1-hydroxybutyl-TPP <-> TPP + S-(2-Methylbutanoyl)-dihydrolipoamide-E  (cytosol)
   Genes: IO79_RS09930 and IO79_RS09925
   KEGG R07604

7. rxn07433, EC 1.2.4.4
   Lipoamide + 3-Methyl-1-hydroxybutyl-TPP <-> TPP + S-(3-Methylbutanoyl)-dihydrolipoamide-E  (cytosol)
   Genes: IO79_RS09930 and IO79_RS09925
   KEGG R07602

8. rxn07430, EC 1.2.4.4
   TPP + H+ + 3-Methyl-2-oxobutanoate -> CO2 + 2-Methyl-1-hydroxypropyl-TPP  (cytosol)
   Genes: IO79_RS09930 and IO79_RS09925
   KEGG R07599

9. rxn07432, EC 1.2.4.4
   TPP + H+ + 4MOP -> CO2 + 3-Methyl-1-hydroxybutyl-TPP  (cytosol)
   Genes: IO79_RS09930 and IO79_RS09925
   KEGG R07601

10. 3-methylbutanoyl-CoA:enzyme N6-(dihydrolipoyl)lysine S-(3-methylbutanoyl)transferase, EC 2.3.1.168
   Dihydrolipoamide + Isovaleryl-CoA <-> CoA + S-(3-Methylbutanoyl)-dihydrolipoamide-E  (cytosol)
   Genes: IO79_RS09920
   KEGG R04097

11. (S)-2-methylbutanoyl-CoA:enzyme N6-(dihydrolipoyl)lysine S-(2-methylbutanoyl)transferase, EC 2.3.1.168
   Dihydrolipoamide + 2-Methylbutyryl-CoA <-> CoA + S-(2-Methylbutanoyl)-dihydrolipoamide-E  (cytosol)
   Genes: IO79_RS09920
   KEGG R03174

12. L-Isoleucine:2-oxoglutarate aminotransferase, EC 2.6.1.42
   2-Oxoglutarate + L-Isoleucine <-> L-Glutamate + 3MOP  (cytosol)
   Genes: IO79_RS07590
   KEGG R02199

13. L-Valine:2-oxoglutarate aminotransferase, EC 2.6.1.42, 2.6.1.6
   2-Oxoglutarate + L-Valine <-> L-Glutamate + 3-Methyl-2-oxobutanoate  (cytosol)
   Genes: IO79_RS07590
   KEGG R01214

14. L-Leucine:2-oxoglutarate aminotransferase, EC 2.6.1.42, 2.6.1.6, 2.6.1.67
   2-Oxoglutarate + L-Leucine <-> L-Glutamate + 4MOP  (cytosol)
   Genes: IO79_RS07590
   KEGG R01090

15. L-leucine:NAD+ oxidoreductase(deaminating), EC 1.4.1.9
   H2O + NAD + L-Leucine <-> NADH + NH3 + H+ + 4MOP  (cytosol)
   Genes: IO79_RS09360
   KEGG R01088

16. L-Valine:NAD+ oxidoreductase(deaminating), EC 1.4.1.-, 1.4.1.23, 1.4.1.9
   H2O + NAD + L-Valine <-> NADH + NH3 + H+ + 3-Methyl-2-oxobutanoate  (cytosol)
   Genes: IO79_RS09360
   KEGG R01434

17. (S)-3-Hydroxyisobutyryl-CoA hydro-lyase, EC 4.2.1.17
   H2O + Methacrylyl-CoA <-> (S)-3-Hydroxyisobutyryl-CoA  (cytosol)
   Genes: IO79_RS00100 and IO79_RS01530
   KEGG R04224

18. (2S,3S)-3-Hydroxy-2-methylbutanoyl-CoA hydro-liase, EC 4.2.1.17
   2-methyl-3-hydroxy-butyryl-CoA <-> H2O + Tiglyl-CoA  (cytosol)
   Genes: (IO79_RS00100 and IO79_RS01530) or IO79_RS02315
   KEGG R04204

19. Methylmalonyl-CoA epimerase, EC 5.1.99.1
   L-methylmalonyl-CoA <-> D-methylmalonyl-CoA  (cytosol)
   Genes: IO79_RS03015
   KEGG R02765

20. (R)-Methylmalonyl-CoA CoA-carbonylmutase, EC 5.4.99.2
   L-methylmalonyl-CoA <-> Succinyl-CoA  (cytosol)
   Genes: IO79_RS10135 and IO79_RS05565
   KEGG R00833

21. 3-Methylcrotonoyl-CoA:carbon-dioxide ligase (ADP-forming), EC 6.4.1.4
   ATP + H2CO3 + Dimethylacryloyl-CoA <-> ADP + Phosphate + H+ + 3-Methylglutaconyl-CoA  (cytosol)
   Genes: IO79_RS06135
   KEGG R04138

Genes: IO79_RS09930, IO79_RS09925, IO79_RS02315, IO79_RS09920, IO79_RS07590, IO79_RS09360, IO79_RS00100, IO79_RS01530, IO79_RS03015, IO79_RS10135, IO79_RS05565, IO79_RS06135, IO79_RS02325

Subsystem: Valine, leucine and isoleucine degradation